filtered-Reactions.tbl (DriesClose/Validation-PaRMMoSaHN): bile acid 7alpha-dehydroxylation
Organism: an organism or community that the file does not name
6 reactions and 2 genes.

- NAD + Lithocholate ⇌ H+ + NADH + 3-Oxo-5beta-cholanate in the cytosol. 3alpha-Hydroxy-5beta-cholanate:NAD+ oxidoreductase (EC 1.1.1.52), encoded by MAHDIM_05655.
- NAD + Cholate ⇌ H+ + NADH + (5beta,7alpha,12alpha)-7,12-dihydroxy-3-oxocholan-24-oate in the cytosol. 3,7,12-trioxo-5beta-cholanate dehydrogenase (EC 1.1.1.52), encoded by MAHDIM_05655.
- H+ + NADH + 12-alpha-hydroxy-3 oxochol-4-enoate → NAD + (5beta,12alpha)-12-hydroxy-3-oxocholan-24-oate in the cytosol. rxn43871_c0 (EC 1.3.1.114), encoded by MAHDIM_01915.
- NAD + Deoxycholate ⇌ H+ + NADH + (5beta,12alpha)-12-hydroxy-3-oxocholan-24-oate in the cytosol. 3alpha-hydroxycholanate dehydrogenase (NAD+) utilizing DCA, encoded by MAHDIM_05655.
- NAD [cytosol] + Cholate [extracellular space] ⇌ H+ [cytosol] + NADH [cytosol] + (5beta,7alpha,12alpha)-7,12-dihydroxy-3-oxocholan-24-oate [extracellular space]. 3-alpha hydroxysteroid dehydrogenase, NAD+ dependent (EC 1.1.1.52), encoded by MAHDIM_05655.
- H+ + NADH + 3-oxochol-4-en-24-oate-c0 → NAD + 3-Oxo-5beta-cholanate in the cytosol. 3-dehydro-bile acid Δ4,6-reductase (EC 1.3.1.114), encoded by MAHDIM_01915.